Pathway: Pyrimidine metabolism - Picosynechococcus sp. PCC 11901
KEGG pathway pip00240
Organism: Picosynechococcus sp. PCC 11901 (Prokaryotes > Bacteria > Cyanobacteriota > Picosynechococcus)
The steps and any description are KEGG's general ones. This genome's genes are matched to them by orthology.
Only part of this genome's gene assignments is listed here.
Class: Metabolism > Nucleotide metabolism

Reactions:
* L-Glutamine => Carbamoyl phosphate. 2 ATP + L-Glutamine + HCO3- + H2O <=> 2 ADP + Orthophosphate + L-Glutamate + Carbamoyl phosphate (R00575, EC 6.3.5.5). Catalysed by carbamoyl-phosphate synthase large subunit: carB (FEK30_02060); carbamoyl-phosphate synthase small subunit: carA (FEK30_02145).
* Orotidine 5'-phosphate => UMP. Orotidine 5'-phosphate <=> UMP + CO2 (R00965, EC 4.1.1.23). Catalysed by orotidine-5'-phosphate decarboxylase: pyrF (FEK30_06825).
* dTMP => dTDP. ATP + dTMP <=> ADP + dTDP (R02094, EC 2.7.4.9). Catalysed by dTMP kinase: tmk (FEK30_10770).
* Uracil => UMP. UMP + Diphosphate <=> Uracil + 5-Phospho-alpha-D-ribose 1-diphosphate (R00966, EC 2.4.2.9). Catalysed by pyrimidine operon attenuation protein / uracil phosphoribosyltransferase: pyrR (FEK30_12815).
* UMP => Uridine. UMP + H2O <=> Uridine + Orthophosphate (R00963, EC 3.1.3.5). Catalysed by 5'/3'-nucleotidase: surE (FEK30_06540), surE (FEK30_11380).
* dUMP => dUDP. ATP + dUMP <=> ADP + dUDP (R02098, EC 2.7.4.9). Catalysed by dTMP kinase: tmk.
* dUMP => Deoxyuridine. dUMP + H2O <=> Deoxyuridine + Orthophosphate (R02102, EC 3.1.3.5). Catalysed by 5'/3'-nucleotidase: surE.
* dTMP => Thymidine. dTMP + H2O <=> Thymidine + Orthophosphate (R01569, EC 3.1.3.5). Catalysed by 5'/3'-nucleotidase: surE.
* CMP => Cytidine. CMP + H2O <=> Cytidine + Orthophosphate (R00511, EC 3.1.3.5). Catalysed by 5'/3'-nucleotidase: surE.
* dCMP => Deoxycytidine. dCMP + H2O <=> Deoxycytidine + Orthophosphate (R01664, EC 3.1.3.5). Catalysed by 5'/3'-nucleotidase: surE.
* 3'-UMP => Uridine. 3'-UMP + H2O <=> Uridine + Orthophosphate (R01877, EC 3.1.3.6). Catalysed by 5'/3'-nucleotidase: surE.
* 3'-CMP => Cytidine. 3'-CMP + H2O <=> Cytidine + Orthophosphate (R02370, EC 3.1.3.6). Catalysed by 5'/3'-nucleotidase: surE.
